A KEGG organism pathway
Organism: Burkholderia cenocepacia HI2424 (Prokaryotes > Bacteria > Betaproteobacteria > Burkholderia)
Derived from the reference map by orthology, which does not show that the pathway is active here.

Reactions
- 1-Hydroxymethylnaphthalene => 1-Naphthaldehyde. 1-Hydroxymethylnaphthalene + NAD+ <=> 1-Naphthaldehyde + NADH + H+ (R06917, EC 1.1.1.1). Catalysed by alcohol dehydrogenase: Bcen2424_3424; S-(hydroxymethyl)glutathione dehydrogenase / alcohol dehydrogenase: Bcen2424_2604; alcohol dehydrogenase, propanol-preferring: Bcen2424_4438.
- (2-Naphthyl)methanol => 2-Naphthaldehyde. (2-Naphthyl)methanol + NAD+ <=> 2-Naphthaldehyde + NADH + H+ (R06927, EC 1.1.1.1). Catalysed by alcohol dehydrogenase: Bcen2424_3424; S-(hydroxymethyl)glutathione dehydrogenase / alcohol dehydrogenase: Bcen2424_2604; alcohol dehydrogenase, propanol-preferring: Bcen2424_4438.

Name of this pathway: Naphthalene degradation - Burkholderia cenocepacia HI2424
KEGG pathway bch00626
Class: Metabolism > Xenobiotics biodegradation and metabolism
